Generic genome-scale metabolic model of Homo sapiens (QuantitativeBiology/ai-hackathon-humangem): Beta oxidation of odd-chain fatty acids (mitochondrial)
Organism: Homo sapiens
38 reactions and 11 genes.

1. medium-chain acyl-CoA dehydrogenase (heneicosanoyl-CoA), EC 1.3.8.7, 1.3.8.8, 1.3.8.9, 1.3.99.-
   FAD + heneicosanoyl-CoA => (2E)-heneicosenoyl-CoA + FADH2  (mitochondria)
   Genes: ACADVL or ACADL or ACADM or ACAD9

2. hydroxyacyl-CoA dehydrogenase trifunctional multienzyme complex ((2E)-heneicosenoyl-CoA), EC 4.2.1.17
   (2E)-heneicosenoyl-CoA + H2O => 3-hydroxyheneicosanoyl-CoA  (mitochondria)
   Genes: HADHA

3. 3-hydroxyacyl-CoA dehydrogenase (3-hydroxyheneicosanoyl-CoA), EC 1.1.1.35, 1.1.1.211
   3-hydroxyheneicosanoyl-CoA + NAD+ => 3-oxoheneicosanoyl-CoA + H+ + NADH  (mitochondria)
   Genes: HSD17B10 and HADHA and HADH

4. acetyl-CoA C-acyltransferase (3-oxoheneicosanoyl-CoA), EC 2.3.1.16, 1.1.1.211
   3-oxoheneicosanoyl-CoA + CoA => acetyl-CoA + nonadecanoyl-CoA  (mitochondria)
   Genes: HADHA and HADHB and ACAA2

5. medium-chain acyl-CoA dehydrogenase (nonadecanoyl-CoA), EC 1.3.8.7, 1.3.8.8, 1.3.8.9, 1.3.99.-
   FAD + nonadecanoyl-CoA => (2E)-nonadecenoyl-CoA + FADH2  (mitochondria)
   Genes: ACADVL or ACADL or ACADM or ACAD9

6. hydroxyacyl-CoA dehydrogenase trifunctional multienzyme complex ((2E)-nonadecenoyl-CoA), EC 4.2.1.17
   (2E)-nonadecenoyl-CoA + H2O => 3-hydroxynonadecanoyl-CoA  (mitochondria)
   Genes: HADHA

7. 3-hydroxyacyl-CoA dehydrogenase (3-hydroxynonadecanoyl-CoA), EC 1.1.1.35, 1.1.1.211
   3-hydroxynonadecanoyl-CoA + NAD+ => 3-oxononadecanoyl-CoA + H+ + NADH  (mitochondria)
   Genes: HSD17B10 and HADHA and HADH

8. acetyl-CoA C-acyltransferase (3-oxononadecanoyl-CoA), EC 2.3.1.16, 1.1.1.211
   3-oxononadecanoyl-CoA + CoA => acetyl-CoA + heptadecanoyl-CoA  (mitochondria)
   Genes: HADHA and HADHB and ACAA2

9. medium-chain acyl-CoA dehydrogenase (heptadecanoyl-CoA), EC 1.3.8.7, 1.3.8.8, 1.3.8.9, 1.3.99.-
   FAD + heptadecanoyl-CoA => (2E)-heptadecenoyl-CoA + FADH2  (mitochondria)
   Genes: ACADVL or ACADL or ACADM or ACAD9

10. hydroxyacyl-CoA dehydrogenase trifunctional multienzyme complex ((2E)-heptadecenoyl-CoA), EC 4.2.1.17
   (2E)-heptadecenoyl-CoA + H2O => 3-hydroxyheptadecanoyl-CoA  (mitochondria)
   Genes: HADHA

11. 3-hydroxyacyl-CoA dehydrogenase (3-hydroxyheptadecanoyl-CoA), EC 1.1.1.35, 1.1.1.211
   3-hydroxyheptadecanoyl-CoA + NAD+ => 3-oxoheptadecanoyl-CoA + H+ + NADH  (mitochondria)
   Genes: HSD17B10 and HADHA and HADH

12. acetyl-CoA C-acyltransferase (3-oxoheptadecanoyl-CoA), EC 2.3.1.16, 1.1.1.211
   3-oxoheptadecanoyl-CoA + CoA => acetyl-CoA + pentadecanoyl-CoA  (mitochondria)
   Genes: HADHA and HADHB and ACAA2

13. medium-chain acyl-CoA dehydrogenase (pentadecanoyl-CoA), EC 1.3.8.7, 1.3.8.8, 1.3.8.9, 1.3.99.-
   FAD + pentadecanoyl-CoA => (2E)-pentadecenoyl-CoA + FADH2  (mitochondria)
   Genes: ACADVL or ACADL or ACADM or ACAD9

14. hydroxyacyl-CoA dehydrogenase trifunctional multienzyme complex ((2E)-pentadecenoyl-CoA), EC 4.2.1.17
   (2E)-pentadecenoyl-CoA + H2O => 3-hydroxypentadecanoyl-CoA  (mitochondria)
   Genes: HADHA

15. 3-hydroxyacyl-CoA dehydrogenase (3-hydroxypentadecanoyl-CoA), EC 1.1.1.35, 1.1.1.211
   3-hydroxypentadecanoyl-CoA + NAD+ => 3-oxopentadecanoyl-CoA + H+ + NADH  (mitochondria)
   Genes: HSD17B10 and HADHA and HADH

16. acetyl-CoA C-acyltransferase (3-oxopentadecanoyl-CoA), EC 2.3.1.16, 1.1.1.211
   3-oxopentadecanoyl-CoA + CoA => acetyl-CoA + tridecanoyl-CoA  (mitochondria)
   Genes: HADHA and HADHB and ACAA2

17. medium-chain acyl-CoA dehydrogenase (tridecanoyl-CoA), EC 1.3.8.7, 1.3.8.8, 1.3.8.9, 1.3.99.-
   FAD + tridecanoyl-CoA => (2E)-tridecenoyl-CoA + FADH2  (mitochondria)
   Genes: ACADVL or ACADL or ACADM or ACAD9

18. hydroxyacyl-CoA dehydrogenase trifunctional multienzyme complex ((2E)-tridecenoyl-CoA), EC 4.2.1.17
   (2E)-tridecenoyl-CoA + H2O => 3-hydroxytridecanoyl-CoA  (mitochondria)
   Genes: HADHA

19. 3-hydroxyacyl-CoA dehydrogenase (3-hydroxytridecanoyl-CoA), EC 1.1.1.35, 1.1.1.211
   3-hydroxytridecanoyl-CoA + NAD+ => 3-oxotridecanoyl-CoA + H+ + NADH  (mitochondria)
   Genes: HSD17B10 and HADHA and HADH

20. acetyl-CoA C-acyltransferase (3-oxotridecanoyl-CoA), EC 2.3.1.16, 1.1.1.211
   3-oxotridecanoyl-CoA + CoA => acetyl-CoA + undecanoyl-CoA  (mitochondria)
   Genes: HADHA and HADHB and ACAA2

21. medium-chain acyl-CoA dehydrogenase (undecanoyl-CoA), EC 1.3.8.7, 1.3.99.-
   FAD + undecanoyl-CoA => (2E)-undecenoyl-CoA + FADH2  (mitochondria)
   Genes: ACADM or ACAD9

22. enoyl-CoA hydratase ((2E)-undecenoyl-CoA), EC 4.2.1.17
   (2E)-undecenoyl-CoA + H2O => 3-hydroxyundecanoyl-CoA  (mitochondria)
   Genes: HADHA or ECHS1

23. 3-hydroxyacyl-CoA dehydrogenase (3-hydroxyundecanoyl-CoA), EC 1.1.1.35, 1.1.1.211
   3-hydroxyundecanoyl-CoA + NAD+ => 3-oxoundecanoyl-CoA + H+ + NADH  (mitochondria)
   Genes: HSD17B10 and HADHA and HADH

24. acetyl-CoA C-acyltransferase (3-oxoundecanoyl-CoA), EC 2.3.1.16, 1.1.1.211
   3-oxoundecanoyl-CoA + CoA => acetyl-CoA + nonanoyl-CoA  (mitochondria)
   Genes: HADHA and HADHB and ACAA2

25. medium-chain acyl-CoA dehydrogenase (nonanoyl-CoA), EC 1.3.8.7, 1.3.99.-
   FAD + nonanoyl-CoA => (2E)-nonenoyl-CoA + FADH2  (mitochondria)
   Genes: ACADM or ACAD9

26. enoyl-CoA hydratase ((2E)-nonenoyl-CoA), EC 4.2.1.17
   (2E)-nonenoyl-CoA + H2O => 3-hydroxynonanoyl-CoA  (mitochondria)
   Genes: HADHA or ECHS1

27. 3-hydroxyacyl-CoA dehydrogenase (3-hydroxynonanoyl-CoA), EC 1.1.1.35, 1.1.1.211
   3-hydroxynonanoyl-CoA + NAD+ => 3-oxononanoyl-CoA + H+ + NADH  (mitochondria)
   Genes: HSD17B10 and HADHA and HADH

28. acetyl-CoA C-acyltransferase (3-oxononanoyl-CoA), EC 2.3.1.16, 1.1.1.211
   3-oxononanoyl-CoA + CoA => acetyl-CoA + heptanoyl-CoA  (mitochondria)
   Genes: HADHA and HADHB and ACAA2

29. medium-chain acyl-CoA dehydrogenase (heptanoyl-CoA), EC 1.3.8.7, 1.3.99.-
   FAD + heptanoyl-CoA => (2E)-heptenoyl-CoA + FADH2  (mitochondria)
   Genes: ACADM or ACAD9

30. enoyl-CoA hydratase ((2E)-heptenoyl-CoA), EC 4.2.1.17
   (2E)-heptenoyl-CoA + H2O => 3-hydroxyheptanoyl-CoA  (mitochondria)
   Genes: HADHA or ECHS1

31. 3-hydroxyacyl-CoA dehydrogenase (3-hydroxyheptanoyl-CoA), EC 1.1.1.35, 1.1.1.211
   3-hydroxyheptanoyl-CoA + NAD+ => 3-oxoheptanoyl-CoA + H+ + NADH  (mitochondria)
   Genes: HSD17B10 and HADHA and HADH

32. acetyl-CoA C-acyltransferase (3-oxoheptanoyl-CoA), EC 2.3.1.16, 1.1.1.211
   3-oxoheptanoyl-CoA + CoA => acetyl-CoA + pentanoyl-CoA  (mitochondria)
   Genes: HADHA and HADHB and ACAA2

33. acyl-CoA dehydrogenase short/branched chain (pentanoyl-CoA), EC 1.3.8.5
   FAD + pentanoyl-CoA => (2E)-pentenoyl-CoA + FADH2  (mitochondria)
   Genes: ACADSB

34. enoyl-CoA hydratase, short chain ((2E)-pentenoyl-CoA), EC 4.2.1.17
   (2E)-pentenoyl-CoA + H2O => 3-hydroxypentanoyl-CoA  (mitochondria)
   Genes: ECHS1

35. 3-hydroxyacyl-CoA dehydrogenase (3-hydroxypentanoyl-CoA), EC 1.1.1.35, 1.1.1.211
   3-hydroxypentanoyl-CoA + NAD+ => 3-oxopentanoyl-CoA + H+ + NADH  (mitochondria)
   Genes: HSD17B10 and HADHA and HADH

36. acetyl-CoA:propanoyl-CoA 2-C-acetyltransferase, EC 2.3.1.16, 1.1.1.211
   3-oxopentanoyl-CoA + CoA => acetyl-CoA + propanoyl-CoA  (mitochondria)
   Genes: HADHA and HADHB and ACAA2

37. (10Z)-heptadecenoyl-CoA oxidation
   (10Z)-heptadecenoyl-CoA + 7 CoA + 6 FAD + 7 H2O + 7 NAD+ => 7 acetyl-CoA + 6 FADH2 + 7 H+ + 7 NADH + propanoyl-CoA  (mitochondria)

38. 9-heptadecenoyl-CoA oxidation
   9-heptadecenoyl-CoA + 7 CoA + 6 FAD + 7 H2O + 7 NAD+ => 7 acetyl-CoA + 6 FADH2 + 7 H+ + 7 NADH + propanoyl-CoA  (mitochondria)

Genes: ACADVL, ACADL, ACADM, ACAD9, HADHA, HSD17B10, HADH, HADHB, ACAA2, ECHS1, ACADSB